Exchange/demand reaction in Bifidobacterium animalis lactis AD011
Subsystem of AGORA2 Bifidobacterium animalis lactis AD011, a genome-scale metabolic model of Bifidobacterium animalis lactis AD011, version 2.01. It holds 128 reactions and 102 genes.

1. Demand for ATP, Cytosolic
   ATP + Water -> ADP + proton + hydrogenphosphate  (cytosol)

2. DNA replication
   -> DNA replication  (cytosol)
   Genes: (442563.3.peg.1 and 442563.3.peg.1170 and 442563.3.peg.1218 and 442563.3.peg.1284 and 442563.3.peg.1524 and 442563.3.peg.2 and 442563.3.peg.211 and 442563.3.peg.222 and 442563.3.peg.224 and 442563.3.peg.5 and 442563.3.peg.6 and 442563.3.peg.716 and 442563.3.peg.835 and 442563.3.peg.986 and 442563.3.peg.993) or (442563.3.peg.1 and 442563.3.peg.1170 and 442563.3.peg.1218 and 442563.3.peg.1284 and 442563.3.peg.1524 and 442563.3.peg.2 and 442563.3.peg.211 and 442563.3.peg.222 and 442563.3.peg.224 and 442563.3.peg.5 and 442563.3.peg.6 and 442563.3.peg.716 and 442563.3.peg.886 and 442563.3.peg.986 and 442563.3.peg.993)

3. Protein biosynthesis
   -> Protein biosynthesis  (cytosol)
   Genes: (442563.3.peg.1100 and 442563.3.peg.1111 and 442563.3.peg.1201 and 442563.3.peg.1202 and 442563.3.peg.1219 and 442563.3.peg.1255 and 442563.3.peg.1256 and 442563.3.peg.1304 and 442563.3.peg.1305 and 442563.3.peg.1317 and 442563.3.peg.1338 and 442563.3.peg.1356 and 442563.3.peg.1408 and 442563.3.peg.1473 and 442563.3.peg.1517 and 442563.3.peg.1518 and 442563.3.peg.1523 and 442563.3.peg.1629 and 442563.3.peg.236 and 442563.3.peg.260 and 442563.3.peg.268 and 442563.3.peg.274 and 442563.3.peg.281 and 442563.3.peg.296 and 442563.3.peg.305 and 442563.3.peg.306 and 442563.3.peg.314 and 442563.3.peg.325 and 442563.3.peg.354 and 442563.3.peg.355 and 442563.3.peg.366 and 442563.3.peg.377 and 442563.3.peg.378 and 442563.3.peg.385 and 442563.3.peg.386 and 442563.3.peg.387 and 442563.3.peg.388 and 442563.3.peg.389 and 442563.3.peg.390 and 442563.3.peg.391 and 442563.3.peg.392 and 442563.3.peg.393 and 442563.3.peg.394 and 442563.3.peg.395 and 442563.3.peg.396 and 442563.3.peg.397 and 442563.3.peg.398 and 442563.3.peg.399 and 442563.3.peg.400 and 442563.3.peg.401 and 442563.3.peg.402 and 442563.3.peg.403 and 442563.3.peg.404 and 442563.3.peg.405 and 442563.3.peg.409 and 442563.3.peg.410 and 442563.3.peg.411 and 442563.3.peg.413 and 442563.3.peg.426 and 442563.3.peg.439 and 442563.3.peg.498 and 442563.3.peg.510 and 442563.3.peg.523 and 442563.3.peg.645 and 442563.3.peg.68 and 442563.3.peg.684 and 442563.3.peg.692 and 442563.3.peg.693 and 442563.3.peg.694 and 442563.3.peg.714 and 442563.3.peg.715 and 442563.3.peg.717 and 442563.3.peg.764 and 442563.3.peg.765 and 442563.3.peg.924 and 442563.3.peg.957) or (442563.3.peg.1100 and 442563.3.peg.1111 and 442563.3.peg.1201 and 442563.3.peg.1202 and 442563.3.peg.1219 and 442563.3.peg.1255 and 442563.3.peg.1256 and 442563.3.peg.1304 and 442563.3.peg.1305 and 442563.3.peg.1317 and 442563.3.peg.1338 and 442563.3.peg.1356 and 442563.3.peg.1408 and 442563.3.peg.1473 and 442563.3.peg.1517 and 442563.3.peg.1523 and 442563.3.peg.1629 and 442563.3.peg.236 and 442563.3.peg.260 and 442563.3.peg.268 and 442563.3.peg.274 and 442563.3.peg.281 and 442563.3.peg.296 and 442563.3.peg.305 and 442563.3.peg.306 and 442563.3.peg.314 and 442563.3.peg.325 and 442563.3.peg.354 and 442563.3.peg.355 and 442563.3.peg.366 and 442563.3.peg.377 and 442563.3.peg.378 and 442563.3.peg.385 and 442563.3.peg.386 and 442563.3.peg.387 and 442563.3.peg.388 and 442563.3.peg.389 and 442563.3.peg.390 and 442563.3.peg.391 and 442563.3.peg.392 and 442563.3.peg.393 and 442563.3.peg.394 and 442563.3.peg.395 and 442563.3.peg.396 and 442563.3.peg.397 and 442563.3.peg.398 and 442563.3.peg.399 and 442563.3.peg.400 and 442563.3.peg.401 and 442563.3.peg.402 and 442563.3.peg.403 and 442563.3.peg.404 and 442563.3.peg.405 and 442563.3.peg.409 and 442563.3.peg.410 and 442563.3.peg.411 and 442563.3.peg.413 and 442563.3.peg.426 and 442563.3.peg.439 and 442563.3.peg.498 and 442563.3.peg.523 and 442563.3.peg.645 and 442563.3.peg.68 and 442563.3.peg.684 and 442563.3.peg.692 and 442563.3.peg.693 and 442563.3.peg.694 and 442563.3.peg.714 and 442563.3.peg.715 and 442563.3.peg.717 and 442563.3.peg.764 and 442563.3.peg.765 and 442563.3.peg.924)

4. RNA transcription
   -> RNA transcription  (cytosol)
   Genes: 442563.3.peg.1616 and 442563.3.peg.1628 and 442563.3.peg.265 and 442563.3.peg.280 and 442563.3.peg.412 and 442563.3.peg.416 and 442563.3.peg.573 and 442563.3.peg.574 and 442563.3.peg.578 and 442563.3.peg.985

Boundary reactions, cytosol, leaves the system: glycolaldehyde; teichuronic acid (GlcA + GalNac, 45 repeating unit).

Boundary reactions, cytosol, both ways: 4,5-dihydroxy-2,3-pentanedione; Produced biomass; Peptidoglycan polymer (n-1 subunits).

Boundary reactions, extracellular space, both ways: 4-Aminobenzoate; 5-Methyltetrahydrofolate; chenodeoxycholate; lithocholate; taurolithocholate; L-cysteate(1-); Glycodeoxycholic Acid; Acetate; Acetaldehyde; L-alanyl-L-aspartate; L-alanyl-L-glutamine; L-alanyl-L-glutamate; L-alanylglycine; L-alanyl-L-histidine; L-alanyl-L-leucine; L-alanyl-L-threonine; L-arabinose; Arabinotriose; L-arginine; L-asparagine; Biotin; butanesulfonate; calcium(2+); Cadmium; L-cysteinylglycine; Cholate; Chloride; Carbon dioxide; Co2+; Cu2+; Cytidine; deoxycholic acid; Dextrin; glycochenodeoxycholate; Dephospho-CoA; ethanesulfonate; Ethanol; Fe2+; Fe3+; Folate; Formate; D-Fructose; Fumarate; D-Galactose; D-Galactosamine; glycocholate; D-glucose; Glycine; Glycyl-L-asparagine; Glycyl-L-aspartate; Glycerol; Gly-Cys; Glycyl-L-glutamine; Glycyl-L-glutamate; Glycylleucine; Glycyl-L-methionine; Glycylphenylalanine; Glycylproline; Glycyl-L-tyrosine; proton; Water; Hydrogen sulfide; hexanesulfonate; Hg2+; L-histidine; Hypoxanthine; L-isoleucine; Isethionic acid; potassium; L-lactate; Lactulose; Lactose; L-leucine; Maltose; Maltohexaose; maltotriose; mannotriose (beta-1,4); Melibiose; D-Methionine; L-methionine; L-methionyl-L-alanine; L-Methionine Sulfoxide; magnesium; Mn2+; 3-(n-Morpholino)Propanesulfonic Acid; methanesulfonate; Sodium; Nicotinate; Ammonium; O2; Ornithine; Lead; L-phenylalanine; hydrogenphosphate; (R)-Pantothenate; Pyridoxamine; Pyridoxal; Pyridoxine; Raffinose; D-ribose; Riboflavin; sulfate; Stachyose; Succinate; Sucrose; sulfoacetate; Taurine; taurocholate; taurochenodeoxycholate; Taurodeoxycholic acid; 5,6,7,8-Tetrahydrofolate; L-tryptophan; L-tyrosine; uracil; Urea; L-valine; Xanthine; aldehydo-D-xylose; Zinc.